Vitamin B2 metabolism in Eubacterium rectale ERR1203958
Subsystem of AGORA2 Eubacterium rectale ERR1203958, a genome-scale metabolic model of Eubacterium rectale ERR1203958, version 2.01. It holds 9 reactions and 8 genes.

1. 3,4-Dihydroxy-2-butanone-4-phosphate synthase, EC 4.1.99.12
   D-ribulose 5-phosphate(2-) → 3,4-dihydroxy-2-butanone 4-phosphate + Formate + proton  (cytosol)
   Genes: ERR1203958.contigs.RAST.CDS.1156 and ERR1203958.contigs.RAST.CDS.1156

2. riboflavin synthase, EC 2.5.1.9
   4-(1-D-Ribitylamino)-5-aminouracil + 3,4-dihydroxy-2-butanone 4-phosphate → 6,7-Dimethyl-8-(1-D-ribityl)lumazine + 2 Water + hydrogenphosphate  (cytosol)
   Genes: ERR1203958.contigs.RAST.CDS.1155

3. riboflavin synthase, EC 2.5.1.9
   2 6,7-Dimethyl-8-(1-D-ribityl)lumazine → 4-(1-D-Ribitylamino)-5-aminouracil + Riboflavin  (cytosol)
   Genes: ERR1203958.contigs.RAST.CDS.1157

4. Riboflavin Kinase, EC 2.7.1.26
   ATP + Riboflavin → ADP + FMN + proton  (cytosol)
   Genes: ERR1203958.contigs.RAST.CDS.2876 and ERR1203958.contigs.RAST.CDS.2876

5. FMN Adenylyltransferase, EC 2.7.7.2
   ATP + FMN + proton → Flavin adenine dinucleotide oxidized + Diphosphate  (cytosol)
   Genes: ERR1203958.contigs.RAST.CDS.2876 and ERR1203958.contigs.RAST.CDS.2876

6. GTP cyclohydrolase II, EC 3.5.4.25
   GTP + 3 Water → 2,5-Diamino-6-hydroxy-4-(5-phosphoribosylamino)-pyrimidine + Formate + 2 proton + Diphosphate  (cytosol)
   Genes: ERR1203958.contigs.RAST.CDS.1156

7. diaminohydroxyphosphoribosylaminopyrimidine deaminase, EC 3.5.4.26
   2,5-Diamino-6-hydroxy-4-(5-phosphoribosylamino)-pyrimidine + Water + proton → 5-Amino-6-(5-phosphoribosylamino)uracil + Ammonium  (cytosol)
   Genes: ERR1203958.contigs.RAST.CDS.1158 and ERR1203958.contigs.RAST.CDS.1158

8. 5-amino-6-(5-phosphoribosylamino)uracil reductase, EC 1.1.1.193
   5-Amino-6-(5-phosphoribosylamino)uracil + proton + Nicotinamide adenine dinucleotide phosphate - reduced → 5-Amino-6-(5-phosphoribitylamino)uracil + Nicotinamide adenine dinucleotide phosphate  (cytosol)
   Genes: ERR1203958.contigs.RAST.CDS.1158

9. GTP diphosphokinase, EC 2.7.6.5
   ATP + GTP → AMP + Guanosine 3-diphosphate 5-triphosphate + proton  (cytosol)
   Genes: ERR1203958.contigs.RAST.CDS.2173 or (ERR1203958.contigs.RAST.CDS.2642 or ERR1203958.contigs.RAST.CDS.1785)